Pathway: Mismatch repair - Neisseria meningitidis M04-240196 (serogroup B)
KEGG pathway nmq03430
Organism: Neisseria meningitidis M04-240196 (serogroup B) (Prokaryotes > Bacteria > Betaproteobacteria > Neisseria)
The steps and any description are KEGG's general ones. This genome's genes are matched to them by orthology.
Class: Genetic Information Processing > Replication and repair

Genes
- mutS (NMBM04240196_2095): DNA mismatch repair protein MutS [K03555]
- mutL (NMBM04240196_0774): DNA mismatch repair protein MutL [K03572]
- uvrD (NMBM04240196_0243): DNA helicase II [K03657; EC 5.6.2.4]
- xseA (NMBM04240196_0843): exodeoxyribonuclease VII, large subunit [K03601; EC 3.1.11.6]
- xseB (NMBM04240196_0268): exodeoxyribonuclease VII, small subunit [K03602; EC 3.1.11.6]
- recJ (NMBM04240196_1328): single-stranded-DNA-specific exonuclease RecJ [K07462; EC 3.1.-.-]
- ssb (NMBM04240196_0756): single-strand binding protein [K03111]
- dnaE (NMBM04240196_1768): DNA polymerase III, alpha subunit [K02337; EC 2.7.7.7]
- dnaN (NMBM04240196_1837): DNA polymerase III, beta subunit [K02338; EC 2.7.7.7]
- dnaX (NMBM04240196_0773): DNA polymerase III, subunits gamma and tau [K02343; EC 2.7.7.7]
- holA (NMBM04240196_1459): DNA polymerase III, delta subunit [K02340; EC 2.7.7.7]
- holB (NMBM04240196_1395): DNA polymerase III, delta' subunit [K02341; EC 2.7.7.7]
- NMBM04240196_0765: exonuclease, DNA polymerase III, epsilon subunit [K02342; EC 2.7.7.7]
- dnaQ (NMBM04240196_0706): DNA polymerase III, epsilon subunit [K02342; EC 2.7.7.7]
- holC (NMBM04240196_0661): DNA polymerase III, chi subunit [K02339; EC 2.7.7.7]
- NMBM04240196_1501: DNA ligase, NAD-dependent [K01972; EC 6.5.1.2]
